29385.324 (emmamglass/PATHGENN): Selenocompound metabolism
Organism: Staphylococcus saprophyticus
7 reactions and 25 genes.
The model file names no subsystems; reactions are grouped by the subsystem or pathway that their identifiers have in BiGG, VMH, KEGG or MetaCyc, so a group may be only a fragment of its pathway.
Gene identifiers with a prefix, such as ssp:SSP2402, appear to be sequence matches in KEGG and can belong to other species.

1. ATP:selenate adenylyltransferase (rxn23129_c), EC 2.7.7.4
   Selenate + ATP <=> Adenylylselenate + PPi  (cytosol)
   Genes: ssp:SSP2402 or pmob:HG718_01310 or gur:Gura_3828 or aoz:HUE56_19560 or gak:X907_2153 or fer:FNB15_04195 or aeh:Mlg_1260

2. Hydrogen selenide:NADP+ oxidoreductase (rxn32752_c), EC 1.8.1.-, 1.8.1.9
   3 NADPH + Selenite + 4 H+ <=> 3 NADP + Selenide + 3 H2O  (cytosol)
   Genes: ssp:SSP1267 or msal:DSM43276_02439 or mgi:Mflv_3670 or elm:ELI_0642 or kyr:CVV65_01460 or ssp:SSP1953 or cte:CT1512 or sphz:E3D81_00260 or tnr:Thena_0898

3. methaneselenol:NADP+ oxidoreductase (rxn16213_c), EC 1.8.1.9
   Methylselenic acid + 2 NADPH + 3 H+ <=> Methaneselenol + 2 H2O + 2 NADP  (cytosol)
   Genes: ssp:SSP1267 or msal:DSM43276_02439 or mgi:Mflv_3670 or elm:ELI_0642 or kyr:CVV65_01460 or ssp:SSP1953 or cte:CT1512 or sphz:E3D81_00260 or tnr:Thena_0898

4. Selenomethionine methanethiol-lyase (deaminating) (rxn03263_c), EC 4.4.1.1, 4.4.1.11
   Selenomethionine + H2O <=> Methaneselenol + NH3 + 2-Oxobutyrate  (cytosol)
   Genes: cdf:CD630_35770

5. O-phosphorylhomoserine phosphate-lyase (adding selenocysteine) (rxn31264_c), EC 2.5.1.48
   Selenocysteine + O-Phosphorylhomoserine <=> Selenocystathionine + Phosphate  (cytosol)
   Genes: ssp:SSP2413

6. Selenocystathionine L-homocysteine-lyase (deaminating) (rxn03379_c), EC 4.4.1.8
   H2O + Selenocystathionine <=> NH3 + Pyruvate + Selenohomocysteine  (cytosol)
   Genes: tta:Theth_1508 or ssp:SSP2414 or fia:NA23_01565

7. 5-methyltetrahydropteroyltri-L-glutamate:L-selenohomocysteine Se-methyltransferase (rxn16206_c), EC 2.1.1.13, 2.1.1.14
   5-Methyltetrahydropteroyltri-L-glutamate + Selenohomocysteine <=> Tetrahydropteroyltri-L-glutamate + Selenomethionine  (cytosol)
   Genes: sagr:SAIL_20510 or ssp:SSP2416 or daa:AKL17_2636 or ssp:SSP2052